putrescine biosynthesis II in an organism or community that the file does not name
Subsystem of BU (cumbof/muODE), a genome-scale metabolic model of an organism or community that the file does not name. It holds 3 reactions and 3 genes.

1. L-arginine carboxy-lyase (agmatine-forming) (rxn00405_c0), EC 4.1.1.19
   H+ + L-Arginine => CO2 + Agmatine  (cytosol)
   Genes: CP102263_1_1162

2. Agmatine iminohydrolase (rxn01029_c0), EC 3.5.3.12
   H2O + Agmatine => NH3 + N-Carbamoylputrescine  (cytosol)
   Genes: CP102263_1_2998

3. N-Carbamoylputrescine amidohydrolase (rxn00853_c0), EC 3.5.1.53
   2 H+ + H2O + N-Carbamoylputrescine => CO2 + NH3 + Putrescine  (cytosol)
   Genes: CP102263_1_2997 or CP102263_1_2998

Genes: CP102263_1_1162, CP102263_1_2997, CP102263_1_2998